A KEGG organism pathway
Organism: Streptococcus suis A7 (serotype 2) (Prokaryotes > Bacteria > Bacilli > Streptococcus)
Projected from a reference pathway through KEGG orthologs, so not all of it need apply to this organism.

[Interactions and regulation (reference wiring, genes placed by orthology)]
* Oxygen activates SSUA7_0959 [ciaH].
* SSUA7_0959 [ciaH] activates SSUA7_0960 [ciaR] by phosphorylation.
* SSUA7_0050 [comR] induces expression of SSUA7_0016 [comX1_2]/SSUA7_0067 [comX1_2].
* SSUA7_0380 [luxS] is linked to R-THMF (relation type not given).
* SSUA7_0224 [plcR] induces expression of SSUA7_0224 [plcR].

[Genes]
* SSUA7_0380: S-ribosylhomocysteinase [K07173; EC 4.4.1.21]
* SSUA7_1099: phospho-2-dehydro-3-deoxyheptonate aldolase [K01626; EC 2.5.1.54]
* SSUA7_1100: phospho-2-dehydro-3-deoxyheptonate aldolase [K01626; EC 2.5.1.54]
* SSUA7_1381: hypothetical protein [K01999]
* SSUA7_1380: branched chain amino acid ABC transporter permease [K01997]
* SSUA7_1379: ABC-type branched-chain amino acid transport system, permease component [K01998]
* SSUA7_1378: ABC-type branched-chain amino acid transport system, ATPase component [K01995]
* SSUA7_1377: ABC-type branched-chain amino acid transport system, ATPase component [K01996]
* SSUA7_0686: hypothetical protein [K10914]
* SSUA7_1245: hemolysin [K11031]
* SSUA7_0959: Signal transduction histidine kinase [K14982; EC 2.7.13.3]
* SSUA7_0960: response regulator [K14983]
* SSUA7_0050: putative DNA-binding protein [K20342]
* SSUA7_0016: Signal transduction histidine kinase [K12296]
* SSUA7_0067: competence-specific global transcription modulator [K12296]
* oppA (SSUA7_1688): putative oligopeptide-binding protein OppA precursor [K02035]
* SSUA7_1685: ABC-type dipeptide/oligopeptide/nickel transport system, permease component [K02033]
* SSUA7_1684: peptide ABC transporter, permease protein [K02034]
* SSUA7_1687: ABC-type dipeptide/oligopeptide/nickel transport system, ATPase component [K02031]
* SSUA7_1686: ABC-type oligopeptide transport system, ATPase component [K02032]
* lacD1 (SSUA7_0911): tagatose 1,6-diphosphate aldolase 1 [K01635; EC 4.1.2.40]
* lacD2 (SSUA7_1108): tagatose 1,6-diphosphate aldolase 2 [K01635; EC 4.1.2.40]
* SSUA7_1546: preprotein translocase subunit YidC [K03217]
* SSUA7_1836: hypothetical protein [K03217]
* secE (SSUA7_1805): putative preprotein translocase SecE subunit [K03073]
* secG (SSUA7_1234): preprotein translocase subunit SecG [K03075]
* SSUA7_0090: preprotein translocase subunit SecY [K03076]
* SSUA7_1067: preprotein translocase subunit YajC [K03210]
* SSUA7_1785: preprotein translocase subunit [K03210]
* secA (SSUA7_1638): preprotein SecA subunit [K03070; EC 7.4.2.8]
* SSUA7_1042: Signal recognition particle GTPase [K03110]
* SSUA7_0813: Signal recognition particle GTPase [K03106; EC 3.6.5.4]
* SSUA7_0224: Transcriptional activator [K20391]
* SSUA7_0829: hypothetical protein [K20489]
* SSUA7_1820: transcriptional regulator

The pathway described above: Quorum sensing - Streptococcus suis A7 (serotype 2)
KEGG pathway ssf02024
Class: Cellular Processes > Cellular community - prokaryotes

Quorum sensing (QS) is a regulatory system that allows bacteria to share information about cell density and adjust gene expression accordingly. All QS bacteria produce and release chemical signal molecules called autoinducers (AIs) that increase in concentration as a function of cell density. The most commonly studied AIs belong to one of the following three categories: acylated homoserine lactones, also referred to as AI-1, used by Gram-negative bacteria; peptide signals, used by Gram-positive bacteria; and AI-2, used by both Gram-negative and Gram-positive bacteria. QS can be divided into at least 4 steps: production of AIs by the bacterial cell; release of AIs, either actively or passively, into the surrounding environment; recognition of AIs by specific receptors; and leading to changes in gene regulation once they exceed a threshold concentration. The processes controlled by QS include virulence, competence, conjugation, antibiotic production, motility, sporulation, and biofilm formation.
